phospholipid remodeling (phosphatidylcholine, yeast) in Thalassiosira pseudonana
Subsystem of phaeogem Thalassiosira pseudonana, a genome-scale metabolic model of Thalassiosira pseudonana. It holds 3 reactions and 16 genes.

reaction | equation | compartment | EC | gene rule | PMID
RXN-1641: Phospholipid:diacylglycerol acyltransferase | a phosphatidylcholine + a 1,2-diacyl-sn-glycerol => a triacyl-sn-glycerol + a 2-lysophosphatidylcholine | cytosol | - | (THAPSDRAFT_261132) or (THAPSDRAFT_8051) | -
RXN-15065: phospholipase A2 | 1,2-dipalmitoyl-sn-glycero-3-phosphocholine + H2O => 1-palmitoyl-sn-glycero-3-phosphocholine + palmitate + H+ | cytosol | - | (THAPSDRAFT_264297) or (THAPSDRAFT_41637) or (THAPSDRAFT_2521) or (THAPSDRAFT_9695) or (THAPSDRAFT_269487) or (THAPSDRAFT_1672) or (THAPSDRAFT_36310) or (THAPSDRAFT_11709) or (THAPSDRAFT_33973) or (THAPSDRAFT_7642) or (THAPSDRAFT_24883) or (THAPSDRAFT_3244) or (THAPSDRAFT_263489) | -
RXN-15066 | palmitoyl-CoA + 1-palmitoyl-sn-glycero-3-phosphocholine <=> 1,2-dipalmitoyl-sn-glycero-3-phosphocholine + CoA | cytosol | - | THAPSDRAFT_31566 | -